# Phospholipid Biosynthesis CL(14:0/16:0/16:1(9Z)/14:0) (SMP0593008, PW630302)

Organism: Escherichia coli (strain ATCC 55124 / KO11)
Category: Metabolite Pathway / Metabolic
Propagated by homology from PW001036

## Description
Phospholipids are membrane components in E. coli. The major phospholipids of E. coli are phosphatidylethanolamine, phosphatidylglycerol, and cardiolipin. All phospholipids contain sn-glycerol-3-phosphate esterified with fatty acids at the sn-1 and sn-2 positions. The reaction starts from a glycerone phosphate (dihydroxyacetone phosphate) produced in glycolysis. The glycerone phosphate is transformed into an sn-glycerol 3-phosphate (glycerol 3 phosphate) by NADPH-driven glycerol-3-phosphate dehydrogenase. sn-Glycerol 3-phosphate is transformed to a 1-acyl-sn-glycerol 3-phosphate (lysophosphatidic acid). This can be achieved by an sn-glycerol-3-phosphate acyltransferase that interacts either with a long-chain acyl-CoA or with an acyl-[acp]. The 1-acyl-sn-glycerol 3-phosphate is transformed into a 1,2-diacyl-sn-glycerol 3-phosphate (phosphatidic acid) through a 1-acylglycerol-3-phosphate O-acyltransferase. This compound is then converted into a CPD-diacylglycerol through a CTP phosphatidate cytididyltransferase. CPD-diacylglycerol can be transformed either into an L-1-phosphatidylserine or an L-1-phosphatidylglycerol-phosphate through a phosphatidylserine synthase or a phosphatidylglycerophosphate synthase, respectively. The L-1-phosphatidylserine transforms into L-1-phosphatidylethanolamine through a phosphatidylserine decarboxylase. On the other hand, L-1-phosphatidylglycerol-phosphate gets transformed into an L-1-phosphatidyl-glycerol through a phosphatidylglycerophosphatase. These 2 products combine to produce a cardiolipin and an ethanolamine. The L-1 phosphatidyl-glycerol can also interact with cardiolipin synthase resulting in a glycerol and a cardiolipin.

## References
PMID 8041620, PMID 9278503, PMID 16738553, PMID 10074094, PMID 6251087, PMID 6997313, PMID 1557036, PMID 2995358, PMID 2002065, PMID 9205837, PMID 3042771, PMID 7610040, PMID 3003065, PMID 8195097, PMID 9097040, PMID 2846511, PMID 8940025